Cardiolipin Biosynthesis CL(18:0/22:5(7Z,10Z,13Z,16Z,19Z)/18:2(9Z,12Z)/20:4(5Z,8Z,11Z,14Z)) (SMP0651415)

Organism: Rattus norvegicus
Category: Metabolite Pathway / Metabolic

Summary
Cardiolipin (CL) is an important component of the inner mitochondrial membrane where it constitutes about 20% of the total lipid composition. It is essential for the optimal function of numerous enzymes that are involved in mitochondrial energy metabolism (Wikipedia). Cardiolipin biosynthesis occurs mainly in the mitochondria, but there also exists an alternative synthesis route for CDP-diacylglycerol that takes place in the endoplasmic reticulum. This second route may supplement this pathway. All membrane-localized enzymes are coloured dark green in the image. First, dihydroxyacetone phosphate (or glycerone phosphate) from glycolysis is used by the cytosolic enzyme glycerol-3-phosphate dehydrogenase [NAD(+)] to synthesize sn-glycerol 3-phosphate. Second, the mitochondrial outer membrane enzyme glycerol-3-phosphate acyltransferase esterifies an acyl-group to the sn-1 position of sn-glycerol 3-phosphate to form 1-acyl-sn-glycerol 3-phosphate (lysophosphatidic acid or LPA). Third, the enzyme 1-acyl-sn-glycerol-3-phosphate acyltransferase converts LPA into phosphatidic acid (PA or 1,2-diacyl-sn-glycerol 3-phosphate) by esterifying an acyl-group to the sn-2 position of the glycerol backbone. PA is then transferred to the inner mitochondrial membrane to continue cardiolipin synthesis. Fourth, magnesium-dependent phosphatidate cytidylyltransferase catalyzes the conversion of PA into CDP-diacylglycerol. Fifth, CDP-diacylglycerol--glycerol-3-phosphate 3-phosphatidyltransferase synthesizes phosphatidylglycerophosphate (PGP). Sixth, phosphatidylglycerophosphatase and protein-tyrosine phosphatase dephosphorylates PGP to form phosphatidylglycerol (PG). Last, cardiolipin synthase catalyzes the synthesis of cardiolipin by transferring a phosphatidyl group from a second CDP-diacylglycerol to PG. It requires a divalent metal cation cofactor.

References
PMID 15057822, PMID 22673903, PMID 15489334, PMID 15632090